Triacylglycerol metabolism TG(12:0/14:0/28:0) (PW007830)

Organism: Saccharomyces cerevisiae S288C
Source: YMDB

Reactions of these enzymes among the pathway's metabolites:
1. DG(12:0/28:0/0:0) + Cytidine triphosphate => PA(12:0/14:0) + Hydrogen Ion + CDP; enzyme: CTP-dependent diacylglycerol kinase 1 (DGK1)
2. PA(12:0/14:0) + Water => DG(12:0/28:0/0:0) + Phosphate; enzyme: Phosphatidic acid phosphohydrolase 1 (PAH1)
3. DG(12:0/28:0/0:0) + water => hydron + Palmitic acid + MG(14:0/0:0/0:0); enzyme: Lipase 3 (TGL3)
4. MG(14:0/0:0/0:0) + water => Palmitic acid + hydron + Glycerol; enzyme: Monoglyceride lipase (YJU3)

Proteins:
Diacylglycerol O-acyltransferase 1 (DGA1, YOR245C, Q08650); Probable 1-acyl-sn-glycerol-3-phosphate acyltransferase (SLC1, YDL052C, P33333); Glycerol-3-phosphate O-acyltransferase 1 (GPT1, YBL011W, P32784); Glycerol-3-phosphate O-acyltransferase 2 (GPT2, YKR067W, P36148); Lysophospholipid acyltransferase (ALE1, YOR175C, Q08548); CTP-dependent diacylglycerol kinase 1 (DGK1, YOR311C, Q12382); Sterol esterase TGL1 (TGL1, YKL140W, P34163); Lipase 2 (TGL2, YDR058C, P54857); Lipase 3 (TGL3, YMR313C, P40308); Lipase 5 (TGL5, YOR081C, Q12043); Lipase 4 (TGL4, YKR089C, P36165); Monoglyceride lipase (YJU3, YKL094W, P28321); Phosphatidic acid phosphohydrolase 1 (PAH1, YMR165C, P32567); Lysophosphatidic acid:oleoyl-CoA acyltransferase 1 (LOA1, YPR139C, Q06508)

Metabolites:
Coenzyme A; CDP; Palmitic acid; Glycerol 3-phosphate; Cytidine triphosphate; Glycerol; cerotic acid; hydron; water; phosphate; PA(16:0/16:1(9Z)); DG(12:0/28:0/0:0); LPA(12:0/0:0); MG(14:0/0:0/0:0); PA(12:0/14:0); TG(12:0/14:0/28:0)